AGORA2 Bordetella hinzii OH87 BAL007II: Alanine and aspartate metabolism
Organism: Bordetella hinzii OH87 BAL007II
11 reactions and 25 genes.

1. Alanine Racemase, EC 5.1.1.1
   L-alanine ⇌ D-alanine  (cytosol)
   Genes: g.240068.CDS.2578 or g.240068.CDS.1295
   Rhea 20252; KEGG R00401; MetaNetX MNXR95693

2. D-alanine--D-alanine ligase (EC 6.3.2.4)
   2 D-alanine + ATP → ADP + D-Alanyl-D-alanine + H+ + phosphate  (cytosol)
   MetaNetX MNXR614

3. D-Amino acid dehydrogenase, EC 1.4.99.1
   D-alanine + FAD + H2O → FADH2 + Ammonium + Pyruvate  (cytosol)
   Genes: g.240068.CDS.3390 or g.240068.CDS.1017 or g.240068.CDS.979
   MetaNetX MNXR82105

4. ala-L[c]:3-oxopropanoate aminotransferase, EC 2.6.1.18
   2-methyl-3-oxopropanoate + L-alanine ⇌ (S)-3-aminoisobutyric acid + Pyruvate  (cytosol)
   Genes: g.240068.CDS.159 or g.240068.CDS.3953
   MetaNetX MNXR6030

5. N-Acetyl-L-Aspartate Amidohydrolase, EC 3.5.1.15
   N-acetyl-L-aspartate(2-) + H2O → Acetate + L-aspartate  (cytosol)
   Genes: g.240068.CDS.4023
   MetaNetX MNXR101806

6. Argininosuccinate Synthase, EC 6.3.4.5
   L-aspartate + ATP + L-citrulline → AMP + N(omega)-(L-Arginino)succinate + H+ + Diphosphate  (cytosol)
   Genes: g.240068.CDS.4224
   Rhea 10935; KEGG R01954; MetaNetX MNXR95949

7. Argininosuccinate Lyase, EC 4.3.2.1
   N(omega)-(L-Arginino)succinate ⇌ L-arginine + Fumarate  (cytosol)
   Genes: g.240068.CDS.179 or g.240068.CDS.3034
   Rhea 24023; KEGG R01086; MetaNetX MNXR95948

8. Asparagine Synthase (Glutamine-Hydrolysing), EC 6.3.5.4
   L-aspartate + ATP + L-glutamine + H2O → AMP + L-asparagine + L-glutamate + H+ + Diphosphate  (cytosol)
   Genes: g.240068.CDS.2732 or g.240068.CDS.2389 or g.240068.CDS.2851 or g.240068.CDS.414
   Rhea 12231; KEGG R00578; MetaNetX MNXR96059

9. L-Asparagine Amidohydrolase / Cyanoamino Acid Metabolism / Nitrogen Metabolism Ec:3.5.1.1 Ec:3.5.1.38
   L-asparagine + H2O → L-aspartate + Ammonium  (cytosol)
   Genes: g.240068.CDS.4118
   MetaNetX MNXR81754

10. L-aspartase, EC 4.3.1.1
   L-aspartate → Fumarate + Ammonium  (cytosol)
   Genes: g.240068.CDS.610
   Rhea 16604; KEGG R00490; MetaNetX MNXR96099

11. Aspartate Transaminase, EC 2.6.1.1
   2-Oxoglutarate + L-aspartate ⇌ L-glutamate + Oxaloacetate  (cytosol)
   Genes: g.240068.CDS.1746 or g.240068.CDS.3147 or g.240068.CDS.4535 or g.240068.CDS.1533 or g.240068.CDS.46 or g.240068.CDS.1424 or g.240068.CDS.4286 or g.240068.CDS.3507
   Rhea 21827; KEGG R00355; MetaNetX MNXR96079